Unknown_SEED_model (felipeg210303/B.-subtilis-FBA): Fatty Acid Degradation
Organism: an organism or community that the file does not name
3 reactions and 6 genes.
The model file names no subsystems; reactions are grouped by the subsystem or pathway that their identifiers have in BiGG, VMH, KEGG or MetaCyc, so a group may be only a fragment of its pathway.

reaction | equation | compartment | EC | gene rule | PMID
rxn02167: (S)-3-Hydroxybutanoyl-CoA hydro-lyase | (S)-3-Hydroxybutyryl-CoA <-> H2O + Crotonyl-CoA | cytosol | 4.2.1.17 | (peg.1719) or (peg.2857) | -
rxn01451: (S)-3-Hydroxybutanoyl-CoA:NAD+ oxidoreductase | NAD + (S)-3-Hydroxybutyryl-CoA <-> NADH + H+ + Acetoacetyl-CoA | cytosol | 1.1.1.35 | peg.3289 | -
rxn00178: Acetyl-CoA:acetyl-CoA C-acetyltransferase | 2 Acetyl-CoA <-> CoA + Acetoacetyl-CoA | cytosol | 2.3.1.9 | (peg.1035) or (peg.2421) or (peg.3288) | -